One subsystem of AGORA2 Anaerostipes caccae DSM 14662, a genome-scale metabolic model of Anaerostipes caccae DSM 14662, version 2.01: 11 reactions and 17 genes.

1. Carbamoyl-Phosphate Synthase (Glutamine-Hydrolysing), EC 6.3.5.5
   2 ATP + L-glutamine + Water + Bicarbonate -> 2 ADP + Carbamoyl phosphate + L-glutamate + 2 proton + hydrogenphosphate  (cytosol)
   Genes: 411490.6.123_1.peg or 411490.6.124_4.peg

2. aspartate carbamoyltransferase, EC 2.1.3.2
   L-aspartate + Carbamoyl phosphate -> N-Carbamoyl-L-aspartate + proton + hydrogenphosphate  (cytosol)
   Genes: 411490.6.1340_5.peg

3. Dihydroorotase, EC 3.5.2.3
   (S)-dihydroorotate + Water <-> N-Carbamoyl-L-aspartate + proton  (cytosol)
   Genes: 411490.6.2563_6.peg

4. CTP Synthase (Glutamine), EC 6.3.4.2
   ATP + L-glutamine + Water + UTP -> ADP + CTP + L-glutamate + 2 proton + hydrogenphosphate  (cytosol)
   Genes: 411490.6.914_19.peg

5. (S)-Dihydroorotateoxygen oxidoreductase, EC 1.3.3.1
   (S)-dihydroorotate + O2 -> Hydrogen peroxide + Orotate  (cytosol)
   Genes: 411490.6.peg.2541 and 411490.6.peg.2594 and 411490.6.peg.2595

6. Orotidine-5-phosphate pyrophosphate phosphoribosyltransferase, EC 2.4.2.10
   Orotate + 5-Phospho-alpha-D-ribose 1-diphosphate -> Orotidine 5-phosphate + Diphosphate  (cytosol)
   Genes: 411490.6.2592_13.peg

7. Orotidine-5-Phosphate Decarboxylase, EC 4.1.1.23
   proton + Orotidine 5-phosphate -> Carbon dioxide + UMP  (cytosol)
   Genes: 411490.6.2596_14.peg

8. Uridine Kinase (ATP:Uridine), EC 2.7.1.213, 2.7.1.48
   ATP + Uridine -> ADP + proton + UMP  (cytosol)
   Genes: 411490.6.peg.1854

9. uridine kinase (GTP:Uridine), EC 2.7.1.48
   GTP + Uridine -> GDP + proton + UMP  (cytosol)
   Genes: 411490.6.peg.1854

10. uridine kinase (ITP:Uridine), EC 2.7.1.48
   ITP(3-) + Uridine -> proton + IDP(3-) + UMP  (cytosol)
   Genes: 411490.6.peg.1854

11. yUMP synthetase, EC 4.2.1.70
   alpha-D-Ribose 5-phosphate + uracil <-> Water + Pseudouridine 5-phosphate  (cytosol)
   Genes: (411490.6.peg.1394 and 411490.6.peg.1457) or (411490.6.peg.1457 and 411490.6.peg.2981) or (411490.6.peg.1866 and 411490.6.peg.1869 and 411490.6.peg.385)

Subsystem: Pyrimidine synthesis